A KEGG organism pathway
Organism: Acidovorax radicis (Prokaryotes > Bacteria > Betaproteobacteria > Acidovorax) (part 2 of 3)
The steps and any description are KEGG's general ones. This genome's genes are matched to them by orthology.

Reaction sequence 16:
Step 4: 2-Polyprenylphenol <=> 2-Polyprenyl-6-hydroxyphenol. 2-Polyprenylphenol + Prephenate + Acceptor <=> 2-Polyprenyl-6-hydroxyphenol + Phenylpyruvate + CO2 + Reduced acceptor (R13439, EC 1.97.1.15). Catalysed by 2-(all-trans-polyprenyl)phenol 6-hydroxylase (prephenate) UbiU: KI609_22660; 2-(all-trans-polyprenyl)phenol 6-hydroxylase (prephenate) UbiV: KI609_22655.
Step 5: 2-Polyprenyl-6-hydroxyphenol <=> 2-Polyprenyl-6-methoxyphenol. 2-Polyprenyl-6-hydroxyphenol + S-Adenosyl-L-methionine <=> 2-Polyprenyl-6-methoxyphenol + S-Adenosyl-L-homocysteine (R08769, EC 2.1.1.222). Catalysed by 2-polyprenyl-6-hydroxyphenyl methylase / 3-demethylubiquinone-9 3-methyltransferase: ubiG (KI609_10670).
Step 6: 2-Polyprenyl-6-methoxyphenol <=> 2-Methoxy-6-all-trans-polyprenyl-1,4-benzoquinol. 2-Polyprenyl-6-methoxyphenol + Prephenate + Acceptor <=> 2-Methoxy-6-all-trans-polyprenyl-1,4-benzoquinol + Phenylpyruvate + CO2 + Reduced acceptor (R13440, EC 1.97.1.15). Catalysed by 2-(all-trans-polyprenyl)phenol 6-hydroxylase (prephenate) UbiU: KI609_22660; 2-(all-trans-polyprenyl)phenol 6-hydroxylase (prephenate) UbiV: KI609_22655.
Step 7: 2-Methoxy-6-all-trans-polyprenyl-1,4-benzoquinol <=> 5-Methoxy-2-methyl-3-(all-trans-polyprenyl)benzene-1,4-diol. S-Adenosyl-L-methionine + 2-Methoxy-6-all-trans-polyprenyl-1,4-benzoquinol <=> S-Adenosyl-L-homocysteine + 5-Methoxy-2-methyl-3-(all-trans-polyprenyl)benzene-1,4-diol (R09737, EC 2.1.1.201). Catalysed by demethylmenaquinone methyltransferase / 2-methoxy-6-polyprenyl-1,4-benzoquinol methylase: ubiE (KI609_18165).
Step 8: 5-Methoxy-2-methyl-3-(all-trans-polyprenyl)benzene-1,4-diol <=> 3-Demethylubiquinol. 5-Methoxy-2-methyl-3-(all-trans-polyprenyl)benzene-1,4-diol + Prephenate + Acceptor <=> 3-Demethylubiquinol + Phenylpyruvate + CO2 + Reduced acceptor (R13441, EC 1.97.1.15). Catalysed by 2-(all-trans-polyprenyl)phenol 6-hydroxylase (prephenate) UbiU: KI609_22660; 2-(all-trans-polyprenyl)phenol 6-hydroxylase (prephenate) UbiV: KI609_22655.
Step 9: 3-Demethylubiquinol <=> Ubiquinol. S-Adenosyl-L-methionine + 3-Demethylubiquinol <=> S-Adenosyl-L-homocysteine + Ubiquinol (R12657, EC 2.1.1.64). Catalysed by 2-polyprenyl-6-hydroxyphenyl methylase / 3-demethylubiquinone-9 3-methyltransferase: ubiG.

Reaction sequence 17 (genes listed for only part of it):
Step 1: Ammonia <=> L-Glutamine. ATP + L-Glutamate + Ammonia <=> ADP + Orthophosphate + L-Glutamine (R00253, EC 6.3.1.2). Catalysed by glutamine synthetase: glnT (KI609_07255), glnA (KI609_08555).
Step 2: L-Glutamine <=> Carbamoyl phosphate. 2 ATP + L-Glutamine + HCO3- + H2O <=> 2 ADP + Orthophosphate + L-Glutamate + Carbamoyl phosphate (R00575, EC 6.3.5.5). Catalysed by carbamoyl-phosphate synthase large subunit: carB (KI609_08840); carbamoyl-phosphate synthase small subunit: carA (KI609_08835).
Step 3: Carbamoyl phosphate <=> L-Citrulline. Carbamoyl phosphate + L-Ornithine <=> Orthophosphate + L-Citrulline (R01398, EC 2.1.3.3). Catalysed by ornithine carbamoyltransferase: argF (KI609_09090), argF (KI609_17395).
Step 4: L-Citrulline <=> N-(L-Arginino)succinate. ATP + L-Citrulline + L-Aspartate <=> AMP + Diphosphate + N-(L-Arginino)succinate (R01954, EC 6.3.4.5). Catalysed by argininosuccinate synthase: argG (KI609_10355).
Step 5: N-(L-Arginino)succinate <=> L-Arginine. N-(L-Arginino)succinate <=> Fumarate + L-Arginine (R01086, EC 4.3.2.1). Catalysed by argininosuccinate lyase: argH (KI609_06700).
Step 6: L-Arginine <=> CO2 + Ammonia. Reaction R13308. No gene is listed for this step.

Reaction sequence 18 (genes listed for only part of it):
Step 1: L-Valine <=> 3-Methyl-2-oxobutanoic acid. Reaction R01214 (KI609_01425), as in step 5 of reaction sequence 1.
Step 2: 3-Methyl-2-oxobutanoic acid <=> 2-Dehydropantoate. 5,10-Methylenetetrahydrofolate + 3-Methyl-2-oxobutanoic acid + H2O <=> Tetrahydrofolate + 2-Dehydropantoate (R01226, EC 2.1.2.11). Catalysed by 3-methyl-2-oxobutanoate hydroxymethyltransferase: panB (KI609_05280).
Step 3: 2-Dehydropantoate <=> (R)-Pantoate. (R)-Pantoate + NADP+ <=> 2-Dehydropantoate + NADPH + H+ (R02472, EC 1.1.1.169). Catalysed by 2-dehydropantoate 2-reductase: KI609_01400.
Step 4: New starting compound: L-Aspartate <=> beta-Alanine. Reaction R00489. No gene is listed for this step.
Step 5: (R)-Pantoate + beta-Alanine <=> Pantothenate. ATP + (R)-Pantoate + beta-Alanine <=> AMP + Diphosphate + Pantothenate (R02473, EC 6.3.2.1). Catalysed by pantoate--beta-alanine ligase: panC (KI609_05275).

Reaction sequence 19 (genes listed for only part of it):
Step 1: Dimethylallyl diphosphate + Isopentenyl diphosphate <=> Geranyl diphosphate. Dimethylallyl diphosphate + Isopentenyl diphosphate <=> Diphosphate + Geranyl diphosphate (R01658, EC 2.5.1.1). Catalysed by farnesyl diphosphate synthase: KI609_16975.
Step 2: Geranyl diphosphate + Isopentenyl diphosphate <=> trans,trans-Farnesyl diphosphate. Geranyl diphosphate + Isopentenyl diphosphate <=> Diphosphate + trans,trans-Farnesyl diphosphate (R02003, EC 2.5.1.10). Catalysed by farnesyl diphosphate synthase: KI609_16975.
Step 3: trans,trans-Farnesyl diphosphate + Isopentenyl diphosphate <=> Geranylgeranyl diphosphate. Reaction R02061. No gene is listed for this step.

Further reactions:
* 3-Oxo-OPC8-CoA <=> OPC6-CoA. OPC6-CoA + Acetyl-CoA <=> CoA + 3-Oxo-OPC8-CoA (R07891, EC 2.3.1.16). Catalysed by acetyl-CoA acyltransferase: KI609_11045, KI609_00965, KI609_03475, KI609_21580.
* 3-Oxo-OPC6-CoA <=> OPC4-CoA. OPC4-CoA + Acetyl-CoA <=> CoA + 3-Oxo-OPC6-CoA (R07895, EC 2.3.1.16). Catalysed by acetyl-CoA acyltransferase: KI609_11045, KI609_00965, KI609_03475, KI609_21580.
* 3-Oxo-OPC4-CoA <=> (+)-7-Isojasmonic acid CoA. (+)-7-Isojasmonic acid CoA + Acetyl-CoA <=> CoA + 3-Oxo-OPC4-CoA (R07899, EC 2.3.1.16). Catalysed by acetyl-CoA acyltransferase: KI609_11045, KI609_00965, KI609_03475, KI609_21580.
* Geranylgeranyl diphosphate <=> Prephytoene diphosphate. 2 Geranylgeranyl diphosphate <=> Diphosphate + Prephytoene diphosphate (R02065, EC 2.5.1.32). Catalysed by 15-cis-phytoene synthase: hpnD (KI609_15295).
* Prephytoene diphosphate <=> 15-cis-Phytoene. Prephytoene diphosphate <=> Diphosphate + 15-cis-Phytoene (R04218, EC 2.5.1.32). Catalysed by 15-cis-phytoene synthase: hpnD.
* Acetyl-CoA <=> Acetoacetyl-CoA. 2 Acetyl-CoA <=> CoA + Acetoacetyl-CoA (R00238, EC 2.3.1.16, 2.3.1.9). Catalysed by acetyl-CoA C-acetyltransferase: KI609_00875, KI609_03560, KI609_11045, KI609_11680, KI609_13265, KI609_19795; acetyl-CoA acyltransferase: KI609_11045, KI609_00965, KI609_03475, KI609_21580.
* trans-Anhydromevalonate 5-phosphate <=> Isopentenyl phosphate. trans-Anhydromevalonate 5-phosphate <=> Isopentenyl phosphate + CO2 (R12895, EC 4.1.1.126). Catalysed by flavin prenyltransferase: KI609_22635.
* 5-Methylphenazine-1-carboxylate <=> Pyocyanine. 5-Methylphenazine-1-carboxylate + NADH + Oxygen <=> Pyocyanine + NAD+ + CO2 + H2O (R11346, EC 1.14.13.218). Catalysed by 5-methylphenazine-1-carboxylate 1-monooxygenase: KI609_21425.
* 1,4-Dihydroxy-2-naphthoyl-CoA <=> 1,4-Dihydroxy-2-naphthoate. 1,4-Dihydroxy-2-naphthoyl-CoA + H2O <=> 1,4-Dihydroxy-2-naphthoate + CoA (R07262, EC 3.1.2.28). Catalysed by 1,4-dihydroxy-2-naphthoyl-CoA hydrolase: KI609_00550.
* 2-Phosphoglycolate <=> Glycolate. 2-Phosphoglycolate + H2O <=> Glycolate + Orthophosphate (R01334, EC 3.1.3.18). Catalysed by phosphoglycolate phosphatase: KI609_06940, gph (KI609_20735).
* Glycolate + Oxygen <=> Glyoxylate + Hydrogen peroxide (R00475, EC 1.1.3.15). Catalysed by glycolate dehydrogenase FAD-linked subunit: KI609_02250; glycolate dehydrogenase FAD-binding subunit: glcE (KI609_01300); glycolate dehydrogenase iron-sulfur subunit: glcF (KI609_01310).
* Hydrogen peroxide <=> Oxygen. 2 Hydrogen peroxide <=> Oxygen + 2 H2O (R00009, EC 1.11.1.6). Catalysed by catalase: KI609_06720.
* Glyoxylate + L-Glutamate <=> 2-Oxoglutarate + Glycine. Glycine + 2-Oxoglutarate <=> Glyoxylate + L-Glutamate (R00372, EC 2.6.1.-). Catalysed by 2-aminoadipate transaminase: KI609_14785, KI609_20135.
* Glycine <=> L-Serine. 5,10-Methylenetetrahydrofolate + Glycine + H2O <=> Tetrahydrofolate + L-Serine (R00945, EC 2.1.2.1). Catalysed by glycine hydroxymethyltransferase: KI609_08710.
* Hydroxypyruvate <=> D-Glycerate. D-Glycerate + NAD+ <=> Hydroxypyruvate + NADH + H+ (R01388, EC 1.1.1.81). Catalysed by glyoxylate/hydroxypyruvate/2-ketogluconate reductase: KI609_10500; glyoxylate/hydroxypyruvate reductase: KI609_19695.
* Hydroxypyruvate <=> D-Glycerate. D-Glycerate + NADP+ <=> Hydroxypyruvate + NADPH + H+ (R01392, EC 1.1.1.79, 1.1.1.81). Catalysed by glyoxylate/hydroxypyruvate/2-ketogluconate reductase: KI609_10500; glyoxylate/hydroxypyruvate reductase: KI609_19695.
* Glycine <=> Ammonia. Glycine + Tetrahydrofolate + NAD+ <=> 5,10-Methylenetetrahydrofolate + Ammonia + CO2 + NADH + H+ (R01221, EC 1.4.1.27). Catalysed by glycine cleavage system P protein (glycine dehydrogenase): gcvP (KI609_13225); glycine cleavage system P protein (glycine dehydrogenase) subunit 1: gcvPA (KI609_07240); glycine cleavage system P protein (glycine dehydrogenase) subunit 2: gcvPB (KI609_07245); dihydrolipoyl dehydrogenase: lpdA (KI609_11330), lpdA (KI609_12520), KI609_12700; glycine cleavage system T protein (aminomethyltransferase): gcvT (KI609_13215); glycine cleavage system H protein: KI609_00250, gcvH (KI609_13220).
* Demethylmenaquinol <=> Menaquinol. Demethylmenaquinol + S-Adenosyl-L-methionine <=> Menaquinol + S-Adenosyl-L-homocysteine (R09736, EC 2.1.1.163). Catalysed by demethylmenaquinone methyltransferase / 2-methoxy-6-polyprenyl-1,4-benzoquinol methylase: ubiE.
* 5-Methoxy-2-methyl-3-(all-trans-polyprenyl)benzene-1,4-diol <=> 3-Demethylubiquinol. 5-Methoxy-2-methyl-3-(all-trans-polyprenyl)benzene-1,4-diol + Reduced acceptor + Oxygen <=> 3-Demethylubiquinol + Acceptor + H2O (R12067, EC 1.14.99.60). Catalysed by 3-demethoxyubiquinol 3-hydroxylase: coq7 (KI609_04040).
* D-Fructose 6-phosphate <=> D-Mannose 6-phosphate. D-Mannose 6-phosphate <=> D-Fructose 6-phosphate (R00772, EC 5.3.1.8). Catalysed by mannose-1-phosphate guanylyltransferase / mannose-6-phosphate isomerase: KI609_18970.
* D-Mannose 6-phosphate <=> D-Mannose 1-phosphate (R01818, EC 5.4.2.8). Catalysed by phosphomannomutase: KI609_12375.
* D-Mannose 1-phosphate <=> GDP-mannose. GTP + D-Mannose 1-phosphate <=> Diphosphate + GDP-mannose (R00885, EC 2.7.7.13). Catalysed by mannose-1-phosphate guanylyltransferase / mannose-6-phosphate isomerase: KI609_18970.
* Anthranilate <=> Anthraniloyl-CoA. ATP + Anthranilate + CoA <=> AMP + Diphosphate + Anthraniloyl-CoA (R00982, EC 6.2.1.32). Catalysed by 2-aminobenzoate-CoA ligase: KI609_02655.
* Anthraniloyl-CoA <=> 2-Methylquinolin-4-ol. Anthraniloyl-CoA + 2 Malonyl-CoA <=> 2-Methylquinolin-4-ol + 3 CO2 + 3 CoA (R12049, EC 2.3.1.-). Catalysed by acyl carrier protein: acpP (KI609_06995).
* Indoleglycerol phosphate <=> Indole. Indoleglycerol phosphate <=> Indole + D-Glyceraldehyde 3-phosphate (R02340, EC 4.2.1.20). Catalysed by tryptophan synthase alpha chain: trpA; tryptophan synthase beta chain: trpB.
* L-Methionine <=> S-Adenosyl-L-methionine. Orthophosphate + Diphosphate + S-Adenosyl-L-methionine <=> ATP + L-Methionine + H2O (R00177, EC 2.5.1.6). Catalysed by S-adenosylmethionine synthetase: metK (KI609_18720).
* Prephenate <=> L-Arogenate. Oxaloacetate + L-Arogenate <=> L-Aspartate + Prephenate (R01731, EC 2.6.1.57). Catalysed by aromatic-amino-acid transaminase: KI609_12650.
* Siroheme <=> 12,18-Didecarboxysiroheme. Siroheme <=> 12,18-Didecarboxysiroheme + 2 CO2 (R12000, EC 4.1.1.111). Catalysed by siroheme decarboxylase: KI609_13885, KI609_13890, KI609_13895.
* L-Arogenate <=> L-Phenylalanine. L-Arogenate <=> L-Phenylalanine + H2O + CO2 (R00691, EC 4.2.1.51, 4.2.1.91). Catalysed by cyclohexadienyl dehydratase: KI609_15775; chorismate mutase / prephenate dehydratase: pheA.
* L-Glutamate + L-Cysteine => gamma-L-Glutamyl-L-cysteine. ATP + L-Glutamate + L-Cysteine <=> ADP + Orthophosphate + gamma-L-Glutamyl-L-cysteine (R00894, EC 6.3.2.2). Catalysed by glutamate---cysteine ligase: gshA (KI609_15905), gshA (KI609_21090).
* L-Histidine => Hercynine. L-Histidine + 3 S-Adenosyl-L-methionine + H+ <=> Hercynine + 3 S-Adenosyl-L-homocysteine (R01169, EC 2.1.1.44). Catalysed by L-histidine Nalpha-methyltransferase: egtD (KI609_13960).
* trans,trans-Farnesyl diphosphate <=> di-trans,poly-cis-Undecaprenyl diphosphate. trans,trans-Farnesyl diphosphate + 8 Isopentenyl diphosphate <=> di-trans,poly-cis-Undecaprenyl diphosphate + 8 Diphosphate (R06447, EC 2.5.1.31). Catalysed by undecaprenyl diphosphate synthase: uppS (KI609_08775).
* trans,trans-Farnesyl diphosphate <=> all-trans-Octaprenyl diphosphate. trans,trans-Farnesyl diphosphate + 5 Isopentenyl diphosphate <=> all-trans-Octaprenyl diphosphate + 5 Diphosphate (R09248, EC 2.5.1.90). Catalysed by octaprenyl-diphosphate synthase: KI609_18295.
* S-Farnesyl protein <=> Protein C-terminal S-farnesyl-L-cysteine. S-Farnesyl protein + H2O <=> Protein C-terminal S-farnesyl-L-cysteine + Peptide (R09845, EC 3.4.24.84). Catalysed by STE24 endopeptidase: KI609_06410.
* Acyl-carrier protein + Malonyl-CoA <=> Malonyl-[acyl-carrier protein]. Malonyl-CoA + Acyl-carrier protein <=> CoA + Malonyl-[acyl-carrier protein] (R01626, EC 2.3.1.39). Catalysed by [acyl-carrier-protein] S-malonyltransferase: fabD (KI609_06985).
* Acetyl-CoA <=> Malonyl-CoA. ATP + Acetyl-CoA + HCO3- <=> ADP + Orthophosphate + Malonyl-CoA (R00742, EC 6.4.1.2). Catalysed by acetyl-CoA carboxylase, biotin carboxylase subunit: accC (KI609_04350); acetyl-CoA carboxylase carboxyl transferase subunit alpha: KI609_15495; acetyl-CoA carboxylase carboxyl transferase subunit beta: accD (KI609_07330); acetyl-CoA carboxylase biotin carboxyl carrier protein: KI609_04345.
* Acetaldehyde <=> Acetate. Acetaldehyde + NAD+ + H2O <=> Acetate + NADH + H+ (R00710, EC 1.2.1.3). Catalysed by aldehyde dehydrogenase (NAD+): KI609_14265.
* Acetate <=> Acetyl-CoA. ATP + Acetate + CoA <=> AMP + Diphosphate + Acetyl-CoA (R00235, EC 6.2.1.1). Catalysed by acetyl-CoA synthetase: acs (KI609_15120), KI609_15705.
* Propanoyl-CoA + Acetyl-CoA <=> 2-Methylacetoacetyl-CoA. Propanoyl-CoA + Acetyl-CoA <=> CoA + 2-Methylacetoacetyl-CoA (R00927, EC 2.3.1.16). Catalysed by acetyl-CoA acyltransferase: KI609_11045, KI609_00965, KI609_03475, KI609_21580.
* Acetaldehyde <=> Acetate. Acetaldehyde + NADP+ + H2O <=> Acetate + NADPH + H+ (R00711, EC 1.2.1.-). Catalysed by aldehyde dehydrogenase: KI609_22210.
* Malonyl-CoA <=> Dodecanoyl-[acyl-carrier protein]. Malonyl-CoA + Acetyl-CoA <=> Dodecanoyl-[acyl-carrier protein] (R11671). Catalysed by 3-oxoacyl-[acyl-carrier protein] reductase: KI609_06110, fabG (KI609_06990), KI609_14275, KI609_21660, KI609_21780; enoyl-[acyl-carrier protein] reductase I: fabI (KI609_09960); [acyl-carrier-protein] S-malonyltransferase: fabD.
* L-Aspartate <=> Oxaloacetate. L-Aspartate + 2-Oxoglutarate <=> Oxaloacetate + L-Glutamate (R00355, EC 2.6.1.1). Catalysed by aspartate aminotransferase: KI609_06880.
* Pyruvate <=> Phosphoenolpyruvate. ATP + Pyruvate + H2O <=> AMP + Phosphoenolpyruvate + Orthophosphate (R00199, EC 2.7.9.2). Catalysed by pyruvate, water dikinase: ppsA (KI609_08295).
* Pyruvate <=> Phosphoenolpyruvate. ATP + Pyruvate <=> ADP + Phosphoenolpyruvate (R00200, EC 2.7.1.40). Catalysed by pyruvate kinase: pyk (KI609_21360).
* Pyruvate <=> Acetyl-CoA. Pyruvate + CoA + NAD+ <=> Acetyl-CoA + CO2 + NADH + H+ (R00209, EC 1.2.1.104). Catalysed by pyruvate dehydrogenase E1 component: aceE (KI609_12530), mdeB (KI609_15555); dihydrolipoyl dehydrogenase: lpdA, KI609_12700; pyruvate dehydrogenase E2 component (dihydrolipoyllysine-residue acetyltransferase): aceF (KI609_12525).
* Oxaloacetate <=> Phosphoenolpyruvate. GTP + Oxaloacetate <=> GDP + Phosphoenolpyruvate + CO2 (R00431, EC 4.1.1.32). Catalysed by phosphoenolpyruvate carboxykinase (GTP): KI609_00755.
* Oxaloacetate <=> Phosphoenolpyruvate. ITP + Oxaloacetate <=> IDP + Phosphoenolpyruvate + CO2 (R00726, EC 4.1.1.32). Catalysed by phosphoenolpyruvate carboxykinase (GTP): KI609_00755.
* 4-Coumarate <=> 4-Hydroxystyrene. 4-Coumarate <=> 4-Hydroxystyrene + CO2 (R02952, EC 4.1.1.102). Catalysed by flavin prenyltransferase: KI609_22635.
* Sinapyl alcohol <=> Syringyl lignin (R03919, EC 1.11.1.21). Catalysed by catalase-peroxidase: katG (KI609_13120).
* (S)-4-Hydroxymandelate <=> 4-Hydroxyphenylglyoxylate. (S)-4-Hydroxymandelate + Oxygen <=> 4-Hydroxyphenylglyoxylate + Hydrogen peroxide (R06633, EC 1.1.3.46). Catalysed by 4-hydroxymandelate oxidase: KI609_10130.
* L-Tyrosine <=> 3-(4-Hydroxyphenyl)pyruvate. L-Tyrosine + 2-Oxoglutarate <=> 3-(4-Hydroxyphenyl)pyruvate + L-Glutamate (R00734, EC 2.6.1.1, 2.6.1.57, 2.6.1.9). Catalysed by aspartate aminotransferase: KI609_06880; histidinol-phosphate aminotransferase: KI609_14855, KI609_18500; aromatic-amino-acid transaminase: KI609_12650.
* Coniferyl alcohol <=> Guaiacyl lignin (R02596, EC 1.11.1.21). Catalysed by catalase-peroxidase: katG.
* 4-Coumaryl alcohol <=> p-Hydroxyphenyl lignin (R04007, EC 1.11.1.21). Catalysed by catalase-peroxidase: katG.
* Dimethylallyl diphosphate <=> tRNA containing 6-isopentenyladenosine. Dimethylallyl diphosphate + tRNA adenine <=> Diphosphate + tRNA containing 6-isopentenyladenosine (R01122, EC 2.5.1.75). Catalysed by tRNA dimethylallyltransferase: miaA (KI609_07795).
* Dimethylallyl diphosphate <=> 1-Hydroxy-2-methyl-2-butenyl 4-diphosphate. Dimethylallyl diphosphate + 2 Oxidized ferredoxin + H2O <=> 1-Hydroxy-2-methyl-2-butenyl 4-diphosphate + 2 Reduced ferredoxin + 2 H+ (R08210, EC 1.17.7.4). Catalysed by 4-hydroxy-3-methylbut-2-en-1-yl diphosphate reductase: ispH.
* Menaquinone <=> Menaquinol. Menaquinone + H+ + NADH <=> Menaquinol + NAD+ (R02964, EC 1.6.5.2). Catalysed by NAD(P)H dehydrogenase (quinone): KI609_12860, KI609_16850.
* Phenazine-1-carboxylate <=> 1-Hydroxyphenazine. Phenazine-1-carboxylate + NADH + Oxygen + H+ <=> 1-Hydroxyphenazine + NAD+ + CO2 + H2O (R11578, EC 1.14.13.218). Catalysed by 5-methylphenazine-1-carboxylate 1-monooxygenase: KI609_21425.
* Isochorismate <=> Salicylate. Isochorismate <=> Salicylate + Pyruvate (R06602, EC 4.2.99.21). Catalysed by isochorismate pyruvate lyase: KI609_20715.
* Phylloquinol <=> Phylloquinone. Phylloquinone + NADH + H+ <=> Phylloquinol + NAD+ (R03816, EC 1.6.5.2). Catalysed by NAD(P)H dehydrogenase (quinone): KI609_12860, KI609_16850.
* L-Valine <=> 3-Methyl-2-oxobutanoic acid. L-Valine + Pyruvate <=> 3-Methyl-2-oxobutanoic acid + L-Alanine (R01215, EC 2.6.1.66). Catalysed by alanine-synthesizing transaminase: KI609_07455.
* 2-Oxoglutarate <=> Succinyl-CoA. 2-Oxoglutarate + CoA + NAD+ <=> Succinyl-CoA + CO2 + NADH + H+ (R08549, EC 1.2.1.105). Catalysed by 2-oxoglutarate dehydrogenase E1 component: KI609_11320; dihydrolipoyl dehydrogenase: lpdA, KI609_12700; 2-oxoglutarate dehydrogenase E2 component (dihydrolipoamide succinyltransferase): odhB (KI609_11325).
* L-Glutamate <=> 2-Oxoglutarate. 2 L-Glutamate + NADP+ <=> L-Glutamine + 2-Oxoglutarate + NADPH + H+ (R00114, EC 1.4.1.13). Catalysed by glutamate synthase (NADPH) large chain: KI609_18595; glutamate synthase (NADPH) small chain: KI609_18590.
* L-Glutamate <=> L-Glutamyl 5-phosphate. ATP + L-Glutamate <=> ADP + L-Glutamyl 5-phosphate (R00239, EC 2.7.2.11). Catalysed by glutamate 5-kinase: KI609_18275.
* L-Glutamate <=> N-Acetyl-L-glutamate. Acetyl-CoA + L-Glutamate <=> CoA + N-Acetyl-L-glutamate (R00259, EC 2.3.1.1). Catalysed by glutamate N-acetyltransferase / amino-acid N-acetyltransferase: argJ (KI609_18345); amino-acid N-acetyltransferase: argA (KI609_13315).
* N-Acetyl-L-glutamate <=> N-Acetyl-L-glutamate 5-phosphate. ATP + N-Acetyl-L-glutamate <=> ADP + N-Acetyl-L-glutamate 5-phosphate (R02649, EC 2.7.2.8). Catalysed by acetylglutamate kinase: argB (KI609_03430).
* Uroporphyrinogen I <=> Coproporphyrinogen I. Uroporphyrinogen I <=> Coproporphyrinogen I + 4 CO2 (R04972, EC 4.1.1.37). Catalysed by uroporphyrinogen decarboxylase: hemE.
* Heme <=> Heme O. Heme + H2O + trans,trans-Farnesyl diphosphate <=> Heme O + Diphosphate (R07411, EC 2.5.1.141). Catalysed by heme o synthase: KI609_05140.
* Heme O <=> Heme A. Heme O + H2O + 2 Acceptor <=> Heme A + 2 Reduced acceptor (R07412, EC 1.17.99.9). Catalysed by heme a synthase: KI609_05135.
* 3-Phospho-D-glycerate <=> 3-Phospho-D-glyceroyl phosphate. ATP + 3-Phospho-D-glycerate <=> ADP + 3-Phospho-D-glyceroyl phosphate (R01512, EC 2.7.2.3). Catalysed by phosphoglycerate kinase: KI609_22270.
* 3-Phospho-D-glycerate <=> 3-Phosphonooxypyruvate. 3-Phospho-D-glycerate + NAD+ <=> 3-Phosphonooxypyruvate + NADH + H+ (R01513, EC 1.1.1.95). Catalysed by D-3-phosphoglycerate dehydrogenase / 2-oxoglutarate reductase: KI609_12125, KI609_13145, serA (KI609_18185).
* L-Serine <=> Pyruvate. L-Serine <=> Pyruvate + Ammonia (R00220, EC 4.3.1.17, 4.3.1.19). Catalysed by L-serine dehydratase: KI609_15285; threonine dehydratase: KI609_00770, ilvA (KI609_04030), KI609_05515, KI609_20165.
* L-Serine <=> O-Phospho-L-serine. O-Phospho-L-serine + H2O <=> L-Serine + Orthophosphate (R00582, EC 3.1.3.3). Catalysed by phosphoserine phosphatase: serB (KI609_14700).
* O-Phospho-L-serine <=> 3-Phosphonooxypyruvate. O-Phospho-L-serine + 2-Oxoglutarate <=> 3-Phosphonooxypyruvate + L-Glutamate (R04173, EC 2.6.1.52). Catalysed by phosphoserine aminotransferase: serC (KI609_10655).
* L-Cystathionine <=> L-Homocysteine. L-Cystathionine + H2O <=> L-Homocysteine + Ammonia + Pyruvate (R01286, EC 4.4.1.13). Catalysed by cysteine-S-conjugate beta-lyase: metC (KI609_00230), KI609_12820.
* L-Homocysteine <=> L-Methionine. 5-Methyltetrahydrofolate + L-Homocysteine <=> Tetrahydrofolate + L-Methionine (R00946, EC 2.1.1.13). Catalysed by 5-methyltetrahydrofolate--homocysteine methyltransferase: KI609_01005, metH (KI609_01080).
* 2-(2'-Methylthio)ethylmalic acid <=> 3-(2'-Methylthio)ethylmalic acid (R08620, EC 4.2.1.170). Catalysed by 3-isopropylmalate/(R)-2-methylmalate dehydratase large subunit: leuC.
* 2-Oxo-5-methylthiopentanoic acid <=> Homomethionine. 2-Oxo-5-methylthiopentanoic acid + L-Amino acid <=> Homomethionine + 2-Oxo acid (R08622, EC 2.6.1.-). Catalysed by branched-chain amino acid aminotransferase: KI609_01425.
* L-Homocysteine <=> L-Methionine. 5-Methyltetrahydropteroyltri-L-glutamate + L-Homocysteine <=> Tetrahydropteroyltri-L-glutamate + L-Methionine (R04405, EC 2.1.1.14). Catalysed by 5-methyltetrahydropteroyltriglutamate--homocysteine methyltransferase: metE (KI609_05945).
* D-Glycerate <=> 2-Phospho-D-glycerate. D-Glycerate + ATP <=> 2-Phospho-D-glycerate + ADP (R08572, EC 2.7.1.165). Catalysed by glycerate 2-kinase: KI609_17625.
* 2-Phospho-D-glycerate <=> Phosphoenolpyruvate. 2-Phospho-D-glycerate <=> Phosphoenolpyruvate + H2O (R00658, EC 4.2.1.11). Catalysed by enolase 1/2/3: eno (KI609_07920).
* 2-Phospho-D-glycerate <=> 3-Phospho-D-glycerate (R01518, EC 5.4.2.11). Catalysed by 2,3-bisphosphoglycerate-dependent phosphoglycerate mutase: gpmA (KI609_05220); 2,3-bisphosphoglycerate-dependent phosphoglycerate mutase: KI609_03000, KI609_18070.
* Ammonia <=> Carbamoyl phosphate. ATP + Ammonia + HCO3- <=> ADP + Carbamoyl phosphate + H2O (R00150, EC 2.7.2.2). Catalysed by carbamate kinase: arcC (KI609_09085).
* Ammonia <=> L-Glutamine. L-Glutamine + H2O <=> L-Glutamate + Ammonia (R00256, EC 3.5.1.38, 6.3.5.5). Catalysed by carbamoyl-phosphate synthase large subunit: carB; carbamoyl-phosphate synthase small subunit: carA; glutamin-(asparagin-)ase: KI609_03230.
* L-Proline <=> (S)-1-Pyrroline-5-carboxylate. L-Proline + NAD+ <=> (S)-1-Pyrroline-5-carboxylate + NADH + H+ (R01248, EC 1.5.1.2). Catalysed by pyrroline-5-carboxylate reductase: KI609_20590.
* L-Proline <=> (S)-1-Pyrroline-5-carboxylate. L-Proline + NADP+ <=> (S)-1-Pyrroline-5-carboxylate + NADPH + H+ (R01251, EC 1.5.1.2). Catalysed by pyrroline-5-carboxylate reductase: KI609_20590.
* L-Proline <=> (S)-1-Pyrroline-5-carboxylate. L-Proline + Quinone <=> (S)-1-Pyrroline-5-carboxylate + Hydroquinone (R01253, EC 1.5.5.2). Catalysed by RHH-type transcriptional regulator, proline utilization regulon repressor / proline dehydrogenase / delta 1-pyrroline-5-carboxylate dehydrogenase: putA (KI609_10070).
* ATP + Glycerol <=> ADP + sn-Glycerol 3-phosphate (R00847, EC 2.7.1.30). Catalysed by glycerol kinase: glpK (KI609_20585).
* Links D-Glyceraldehyde and D-Glycerate. D-Glyceraldehyde + NAD+ + H2O <=> D-Glycerate + NADH + H+ (R01752, EC 1.2.1.3). Catalysed by aldehyde dehydrogenase (NAD+): KI609_14265.
* Links Triacylglycerol and 1,2-Diacyl-sn-glycerol. Triacylglycerol + H2O <=> 1,2-Diacyl-sn-glycerol + Fatty acid (R02250, EC 3.1.1.3). Catalysed by triacylglycerol lipase: KI609_03190.

The pathway described above: Biosynthesis of secondary metabolites - Acidovorax radicis
KEGG pathway arad01110
